Ubiquinone and other terpenoid-quinone biosynthesis in Pseudomonas putida KT2440
Subsystem of Pseudomonas_putida_KT2440_SEED_model (Fxe/biomodels), a genome-scale metabolic model of Pseudomonas putida KT2440. It holds 11 reactions and 20 genes.
The model file names no subsystems; reactions are grouped by the subsystem or pathway that their identifiers have in BiGG, VMH, KEGG or MetaCyc, so a group may be only a fragment of its pathway.

1. L-Tyrosine:2-oxoglutarate aminotransferase, EC 2.6.1.1, 2.6.1.5, 2.6.1.57
   2-Oxoglutarate + L-Tyrosine ⇌ L-Glutamate + p-hydroxyphenylpyruvate  (cytosol_0)
   Genes: (PP_5342 or PP_2642 or PP_0486) or (PP_1972 or PP_3590) or (unknown gene and (NP_743128.1 or PP_0967))

2. 4 Hydroxyphenylpyruvate oxygen oxidoreductase hydroxylating decarboxylating, EC 1.13.11.27
   O2 + p-hydroxyphenylpyruvate ⇌ CO2 + Homogentisate  (cytosol_0)
   Genes: (PP_3433 or NP_745571.1 or PP_2554) or (NP_745571.1 or PP_2554 or PP_3433)

3. chorismate pyruvate-lyase (4-hydroxybenzoate-forming), EC 4.1.3.40
   Chorismate → Pyruvate + 4-Hydroxybenzoate  (cytosol_0)
   Genes: PP_5317

4. solanesyl-diphosphate:4-hydroxybenzoate nonaprenyltransferase, EC 2.5.1.39
   4-Hydroxybenzoate + Solanesyl diphosphate ⇌ PPi + H+ + Nonaprenyl-4-hydroxybenzoate  (cytosol_0)
   Genes: PP_5318

5. all trans octaprenyl diphosphate 4 hydroxybenzoate 3 octaprenyltransferase, EC 2.5.1.-, 2.5.1.39
   4-Hydroxybenzoate + Farnesylfarnesylgeraniol → PPi + H+ + 3-Octaprenyl-4-hydroxybenzoate  (cytosol_0)
   Genes: PP_5318

6. 3 octaprenyl 4 hydroxybenzoate carboxy lyase, EC 4.1.1.-
   H+ + 3-Octaprenyl-4-hydroxybenzoate → CO2 + 2-Octaprenylphenol  (cytosol_0)
   Genes: PP_5213 or PP_0548

7. rxn03394, EC 1.14.13.-
   NADPH + O2 + H+ + 2-Octaprenylphenol → H2O + NADP + 2-Octaprenyl-6-hydroxyphenol  (cytosol_0)
   Genes: PP_5013

8. S adenosyl L methionine 3 all trans octaprenylbenzene 1 2 diol 2 O methyltransferase, EC 2.1.1.222
   S-Adenosyl-L-methionine + 2-Octaprenyl-6-hydroxyphenol ⇌ S-Adenosyl-homocysteine + H+ + 2-Octaprenyl-6-methoxyphenol  (cytosol_0)
   Genes: PP_1765

9. 3-demethylubiquinone-9 3-o-methyltransferase, EC 2.1.1.64
   S-Adenosyl-L-methionine + 2-Octaprenyl-3-methyl-5-hydroxy-6-methoxy-1,4-benzoquinone ⇌ S-Adenosyl-homocysteine + H+ + Ubiquinone-8  (cytosol_0)
   Genes: PP_1765

10. 2 Octaprenyl 3 methyl 6 methoxy 1 4 benzoquinone NADPH2 oxygen oxidoreductase, EC 1.14.13.-
   NADPH + O2 + H+ + 2-Octaprenyl-3-methyl-6-methoxy-1,4-benzoquinone → H2O + NADP + 2-Octaprenyl-3-methyl-5-hydroxy-6-methoxy-1,4-benzoquinone  (cytosol_0)
   Genes: PP_5197

11. 4 2 carboxyphenyl 4 oxobutanoyl CoA dehydratase cyclizing, EC 4.1.3.36
   H+ + Succinylbenzoyl-CoA → H2O + 1,4-Dihydroxy-2-naphthoyl-CoA  (cytosol_0)
   Genes: PP_3540 or NP_745677.1 or PP_3394